AGORA2 Proteus mirabilis ATCC 29906: Cholesterol metabolism
Organism: Proteus mirabilis ATCC 29906
4 reactions and 3 genes.
Reactions are grouped by the subsystem they have in other AGORA2 strains.

- Dimethylallyl diphosphate + Isopentenyl diphosphate → Geranyl diphosphate + Diphosphate in the cytoplasm. Dimethylallyltranstransferase (EC 2.5.1.1), encoded by g.2021.peg.1943 and g.2021.peg.1943 and g.2021.peg.2417.
- Geranyl diphosphate + Isopentenyl diphosphate → Farnesyl diphosphate + Diphosphate in the cytoplasm. Geranyltranstransferase (EC 2.5.1.10), encoded by (g.2021.peg.1943 and g.2021.peg.1943 and g.2021.peg.2417) or g.2021.peg.1943.
- Farnesyl diphosphate + Isopentenyl diphosphate → 2-trans,6-trans,10-trans-geranylgeranyl diphosphate(3-) + Diphosphate in the cytoplasm. Farnesyltranstransferase (EC 2.5.1.29), encoded by g.2021.peg.2417.
- Farnesyl diphosphate + Isopentenyl diphosphate → Diphosphate + trans,trans,cis-Geranylgeranyl diphosphate in the cytoplasm. Farnesyltranstransferase (Trans, Trans, Cis-Geranylgeranyl Diphosphate-Generating) (EC 2.5.1.-), encoded by g.2021.peg.1517.